# Fatty acid biosynthesis - Clostridium beijerinckii ATCC 35702
KEGG pathway cbz00061
Organism: Clostridium beijerinckii ATCC 35702 (Prokaryotes > Bacteria > Clostridia > Clostridium)
Genes are placed on KEGG's reference pathway by orthology. The organism may not use every step.
Class: Metabolism > Lipid metabolism

Fatty acid biosynthesis, elongation (module M00083, complete in this genome):
1) Acetyl-[acyl-carrier protein] + Malonyl-[acyl-carrier protein] => Acetoacetyl-[acp]. Acetyl-[acyl-carrier protein] + Malonyl-[acyl-carrier protein] <=> Acetoacetyl-[acp] + CO2 + Acyl-carrier protein (R04355, EC 2.3.1.179). Catalysed by 3-oxoacyl-[acyl-carrier-protein] synthase II: Cbs_1072, Cbs_3989.
2) Acetoacetyl-[acp] <=> (3R)-3-Hydroxybutanoyl-[acyl-carrier protein]. (3R)-3-Hydroxybutanoyl-[acyl-carrier protein] + NADP+ <=> Acetoacetyl-[acp] + NADPH + H+ (R04533, EC 1.1.1.100). Catalysed by 3-oxoacyl-[acyl-carrier protein] reductase: fabG1 (Cbs_1071), fabG2 (Cbs_2398), Cbs_3904.
3) (3R)-3-Hydroxybutanoyl-[acyl-carrier protein] <=> But-2-enoyl-[acyl-carrier protein]. (3R)-3-Hydroxybutanoyl-[acyl-carrier protein] <=> But-2-enoyl-[acyl-carrier protein] + H2O (R04428, EC 4.2.1.59). Catalysed by 3-hydroxyacyl-[acyl-carrier-protein] dehydratase: fabZ (Cbs_1074).
4) But-2-enoyl-[acyl-carrier protein] <=> Butyryl-[acp]. Butyryl-[acp] + NAD+ <=> But-2-enoyl-[acyl-carrier protein] + NADH + H+ (R04429, EC 1.3.1.9). Catalysed by enoyl-[acyl-carrier protein] reductase / trans-2-enoyl-CoA reductase (NAD+): Cbs_2086; enoyl-[acyl-carrier protein] reductase II: Cbs_1069.
5) Butyryl-[acp] + Malonyl-[acyl-carrier protein] => 3-Oxohexanoyl-[acp]. Butyryl-[acp] + Malonyl-[acyl-carrier protein] <=> 3-Oxohexanoyl-[acp] + CO2 + Acyl-carrier protein (R04952, EC 2.3.1.179). Catalysed by 3-oxoacyl-[acyl-carrier-protein] synthase II: Cbs_1072, Cbs_3989.
6) 3-Oxohexanoyl-[acp] <=> (3R)-3-Hydroxyhexanoyl-[acyl-carrier protein]. (3R)-3-Hydroxyhexanoyl-[acyl-carrier protein] + NADP+ <=> 3-Oxohexanoyl-[acp] + NADPH + H+ (R04953, EC 1.1.1.100). Catalysed by 3-oxoacyl-[acyl-carrier protein] reductase: fabG1, fabG2, Cbs_3904.
7) (3R)-3-Hydroxyhexanoyl-[acyl-carrier protein] <=> trans-Hex-2-enoyl-[acp]. (3R)-3-Hydroxyhexanoyl-[acyl-carrier protein] <=> trans-Hex-2-enoyl-[acp] + H2O (R04954, EC 4.2.1.59). Catalysed by 3-hydroxyacyl-[acyl-carrier-protein] dehydratase: fabZ.
8) trans-Hex-2-enoyl-[acp] <=> Hexanoyl-[acp]. Hexanoyl-[acp] + NAD+ <=> trans-Hex-2-enoyl-[acp] + NADH + H+ (R04955, EC 1.3.1.9). Catalysed by enoyl-[acyl-carrier protein] reductase / trans-2-enoyl-CoA reductase (NAD+): Cbs_2086; enoyl-[acyl-carrier protein] reductase II: Cbs_1069.
9) Hexanoyl-[acp] + Malonyl-[acyl-carrier protein] => 3-Oxooctanoyl-[acp]. Hexanoyl-[acp] + Malonyl-[acyl-carrier protein] <=> 3-Oxooctanoyl-[acp] + CO2 + Acyl-carrier protein (R04957, EC 2.3.1.179). Catalysed by 3-oxoacyl-[acyl-carrier-protein] synthase II: Cbs_1072, Cbs_3989.
10) 3-Oxooctanoyl-[acp] <=> (3R)-3-Hydroxyoctanoyl-[acyl-carrier protein]. (3R)-3-Hydroxyoctanoyl-[acyl-carrier protein] + NADP+ <=> 3-Oxooctanoyl-[acp] + NADPH + H+ (R04536, EC 1.1.1.100). Catalysed by 3-oxoacyl-[acyl-carrier protein] reductase: fabG1, fabG2, Cbs_3904.
11) (3R)-3-Hydroxyoctanoyl-[acyl-carrier protein] <=> trans-Oct-2-enoyl-[acp]. (3R)-3-Hydroxyoctanoyl-[acyl-carrier protein] <=> trans-Oct-2-enoyl-[acp] + H2O (R04537, EC 4.2.1.59). Catalysed by 3-hydroxyacyl-[acyl-carrier-protein] dehydratase: fabZ.
12) trans-Oct-2-enoyl-[acp] <=> Octanoyl-[acp]. Octanoyl-[acp] + NAD+ <=> trans-Oct-2-enoyl-[acp] + NADH + H+ (R04958, EC 1.3.1.9). Catalysed by enoyl-[acyl-carrier protein] reductase / trans-2-enoyl-CoA reductase (NAD+): Cbs_2086; enoyl-[acyl-carrier protein] reductase II: Cbs_1069.
13) Octanoyl-[acp] + Malonyl-[acyl-carrier protein] => 3-Oxodecanoyl-[acp]. Octanoyl-[acp] + Malonyl-[acyl-carrier protein] <=> 3-Oxodecanoyl-[acp] + CO2 + Acyl-carrier protein (R04960, EC 2.3.1.179). Catalysed by 3-oxoacyl-[acyl-carrier-protein] synthase II: Cbs_1072, Cbs_3989.
14) 3-Oxodecanoyl-[acp] <=> (3R)-3-Hydroxydecanoyl-[acyl-carrier protein]. (3R)-3-Hydroxydecanoyl-[acyl-carrier protein] + NADP+ <=> 3-Oxodecanoyl-[acp] + NADPH (R04534, EC 1.1.1.100). Catalysed by 3-oxoacyl-[acyl-carrier protein] reductase: fabG1, fabG2, Cbs_3904.
15) (3R)-3-Hydroxydecanoyl-[acyl-carrier protein] <=> trans-Dec-2-enoyl-[acp]. (3R)-3-Hydroxydecanoyl-[acyl-carrier protein] <=> trans-Dec-2-enoyl-[acp] + H2O (R04535, EC 4.2.1.59). Catalysed by 3-hydroxyacyl-[acyl-carrier-protein] dehydratase: fabZ.
16) trans-Dec-2-enoyl-[acp] <=> Decanoyl-[acp]. Decanoyl-[acp] + NAD+ <=> trans-Dec-2-enoyl-[acp] + NADH + H+ (R04961, EC 1.3.1.9). Catalysed by enoyl-[acyl-carrier protein] reductase / trans-2-enoyl-CoA reductase (NAD+): Cbs_2086; enoyl-[acyl-carrier protein] reductase II: Cbs_1069.
17) Decanoyl-[acp] + Malonyl-[acyl-carrier protein] => 3-Oxododecanoyl-[acp]. Decanoyl-[acp] + Malonyl-[acyl-carrier protein] <=> 3-Oxododecanoyl-[acp] + CO2 + Acyl-carrier protein (R04963, EC 2.3.1.179). Catalysed by 3-oxoacyl-[acyl-carrier-protein] synthase II: Cbs_1072, Cbs_3989.
18) 3-Oxododecanoyl-[acp] <=> (3R)-3-Hydroxydodecanoyl-[acyl-carrier protein]. (3R)-3-Hydroxydodecanoyl-[acyl-carrier protein] + NADP+ <=> 3-Oxododecanoyl-[acp] + NADPH + H+ (R04964, EC 1.1.1.100). Catalysed by 3-oxoacyl-[acyl-carrier protein] reductase: fabG1, fabG2, Cbs_3904.
19) (3R)-3-Hydroxydodecanoyl-[acyl-carrier protein] <=> trans-Dodec-2-enoyl-[acp]. (3R)-3-Hydroxydodecanoyl-[acyl-carrier protein] <=> trans-Dodec-2-enoyl-[acp] + H2O (R04965, EC 4.2.1.59). Catalysed by 3-hydroxyacyl-[acyl-carrier-protein] dehydratase: fabZ.
20) trans-Dodec-2-enoyl-[acp] <=> Dodecanoyl-[acyl-carrier protein]. Dodecanoyl-[acyl-carrier protein] + NAD+ <=> trans-Dodec-2-enoyl-[acp] + NADH + H+ (R04724, EC 1.3.1.9). Catalysed by enoyl-[acyl-carrier protein] reductase / trans-2-enoyl-CoA reductase (NAD+): Cbs_2086; enoyl-[acyl-carrier protein] reductase II: Cbs_1069.
21) Dodecanoyl-[acyl-carrier protein] + Malonyl-[acyl-carrier protein] => 3-Oxotetradecanoyl-[acp]. Dodecanoyl-[acyl-carrier protein] + Malonyl-[acyl-carrier protein] <=> 3-Oxotetradecanoyl-[acp] + CO2 + Acyl-carrier protein (R04726, EC 2.3.1.179). Catalysed by 3-oxoacyl-[acyl-carrier-protein] synthase II: Cbs_1072, Cbs_3989.
22) 3-Oxotetradecanoyl-[acp] <=> (3R)-3-Hydroxytetradecanoyl-[acyl-carrier protein]. (3R)-3-Hydroxytetradecanoyl-[acyl-carrier protein] + NADP+ <=> 3-Oxotetradecanoyl-[acp] + NADPH + H+ (R04566, EC 1.1.1.100). Catalysed by 3-oxoacyl-[acyl-carrier protein] reductase: fabG1, fabG2, Cbs_3904.
23) (3R)-3-Hydroxytetradecanoyl-[acyl-carrier protein] <=> trans-Tetradec-2-enoyl-[acp]. (3R)-3-Hydroxytetradecanoyl-[acyl-carrier protein] <=> trans-Tetradec-2-enoyl-[acp] + H2O (R04568, EC 4.2.1.59). Catalysed by 3-hydroxyacyl-[acyl-carrier-protein] dehydratase: fabZ.
24) trans-Tetradec-2-enoyl-[acp] <=> Tetradecanoyl-[acp]. Tetradecanoyl-[acp] + NAD+ <=> trans-Tetradec-2-enoyl-[acp] + NADH + H+ (R04966, EC 1.3.1.9). Catalysed by enoyl-[acyl-carrier protein] reductase / trans-2-enoyl-CoA reductase (NAD+): Cbs_2086; enoyl-[acyl-carrier protein] reductase II: Cbs_1069.
25) Tetradecanoyl-[acp] + Malonyl-[acyl-carrier protein] => 3-Oxohexadecanoyl-[acp]. Tetradecanoyl-[acp] + Malonyl-[acyl-carrier protein] <=> 3-Oxohexadecanoyl-[acp] + CO2 + Acyl-carrier protein (R04968, EC 2.3.1.179). Catalysed by 3-oxoacyl-[acyl-carrier-protein] synthase II: Cbs_1072, Cbs_3989.
26) 3-Oxohexadecanoyl-[acp] <=> (3R)-3-Hydroxypalmitoyl-[acyl-carrier protein]. (3R)-3-Hydroxypalmitoyl-[acyl-carrier protein] + NADP+ <=> 3-Oxohexadecanoyl-[acp] + NADPH + H+ (R04543, EC 1.1.1.100). Catalysed by 3-oxoacyl-[acyl-carrier protein] reductase: fabG1, fabG2, Cbs_3904.
27) (3R)-3-Hydroxypalmitoyl-[acyl-carrier protein] <=> trans-Hexadec-2-enoyl-[acp]. (3R)-3-Hydroxypalmitoyl-[acyl-carrier protein] <=> trans-Hexadec-2-enoyl-[acp] + H2O (R04544, EC 4.2.1.59). Catalysed by 3-hydroxyacyl-[acyl-carrier-protein] dehydratase: fabZ.
28) trans-Hexadec-2-enoyl-[acp] <=> Hexadecanoyl-[acp]. Hexadecanoyl-[acp] + NAD+ <=> trans-Hexadec-2-enoyl-[acp] + NADH + H+ (R04969, EC 1.3.1.9). Catalysed by enoyl-[acyl-carrier protein] reductase / trans-2-enoyl-CoA reductase (NAD+): Cbs_2086; enoyl-[acyl-carrier protein] reductase II: Cbs_1069.

Fatty acid biosynthesis, initiation (module M00082, complete in this genome):
1) Acetyl-CoA <=> Malonyl-CoA. ATP + Acetyl-CoA + HCO3- <=> ADP + Orthophosphate + Malonyl-CoA (R00742, EC 6.4.1.2). Catalysed by acetyl-CoA carboxylase, biotin carboxylase subunit: Cbs_1075, Cbs_2754; acetyl-CoA carboxylase carboxyl transferase subunit alpha: Cbs_1077; acetyl-CoA carboxylase carboxyl transferase subunit beta: Cbs_1076; acetyl-CoA carboxylase biotin carboxyl carrier protein: Cbs_1073, Cbs_2755.
2) Malonyl-CoA => Malonyl-[acyl-carrier protein]. Malonyl-CoA + Acyl-carrier protein <=> CoA + Malonyl-[acyl-carrier protein] (R01626, EC 2.3.1.39). Catalysed by [acyl-carrier-protein] S-malonyltransferase: Cbs_0257, Cbs_1070.
3) From the substrate of step 1: Acetyl-CoA => Acetyl-[acyl-carrier protein]. Reaction R01624. No gene is listed for this step.
4) Acetyl-[acyl-carrier protein] + Malonyl-[acyl-carrier protein] => Acetoacetyl-[acp]. Reaction R04355 (Cbs_1072, Cbs_3989), as in step 1 of module M00083.
* Alternative to steps 3-4: Acetyl-CoA + Malonyl-[acyl-carrier protein] => Acetoacetyl-[acp]. Acetyl-CoA + Malonyl-[acyl-carrier protein] <=> Acetoacetyl-[acp] + CoA + CO2 (R10707, EC 2.3.1.180). Catalysed by 3-oxoacyl-[acyl-carrier-protein] synthase III: Cbs_1068, Cbs_4032.

Further reactions:
* Hexadecanoic acid => Palmitoyl-CoA. ATP + Hexadecanoic acid + CoA <=> AMP + Palmitoyl-CoA + Diphosphate (R01280, EC 6.2.1.3). Catalysed by long-chain-fatty-acid---CoA ligase: Cbs_2096.
* Acyl-[acyl-carrier protein] + Malonyl-[acyl-carrier protein] => 3-Oxoacyl-[acyl-carrier protein]. Acyl-[acyl-carrier protein] + Malonyl-[acyl-carrier protein] <=> 3-Oxoacyl-[acyl-carrier protein] + CO2 + Acyl-carrier protein (R02768, EC 2.3.1.179). Catalysed by 3-oxoacyl-[acyl-carrier-protein] synthase II: Cbs_1072, Cbs_3989.
* 3-Oxoacyl-[acyl-carrier protein] <=> (3R)-3-Hydroxyacyl-[acyl-carrier protein]. (3R)-3-Hydroxyacyl-[acyl-carrier protein] + NADP+ <=> 3-Oxoacyl-[acyl-carrier protein] + NADPH + H+ (R02767, EC 1.1.1.100). Catalysed by 3-oxoacyl-[acyl-carrier protein] reductase: fabG1, fabG2, Cbs_3904.
* (3R)-3-Hydroxyacyl-[acyl-carrier protein] <=> trans-2,3-Dehydroacyl-[acyl-carrier protein]. (3R)-3-Hydroxyacyl-[acyl-carrier protein] <=> trans-2,3-Dehydroacyl-[acyl-carrier protein] + H2O (R10208, EC 4.2.1.59). Catalysed by 3-hydroxyacyl-[acyl-carrier-protein] dehydratase: fabZ.
* trans-2,3-Dehydroacyl-[acyl-carrier protein] <=> Acyl-[acyl-carrier protein]. Acyl-[acyl-carrier protein] + NAD+ <=> trans-2,3-Dehydroacyl-[acyl-carrier protein] + NADH + H+ (R01403, EC 1.3.1.9). Catalysed by enoyl-[acyl-carrier protein] reductase / trans-2-enoyl-CoA reductase (NAD+): Cbs_2086; enoyl-[acyl-carrier protein] reductase II: Cbs_1069.
* Hexadecanoyl-[acp] + Malonyl-[acyl-carrier protein] => 3-Oxostearoyl-[acp]. Hexadecanoyl-[acp] + Malonyl-[acyl-carrier protein] <=> 3-Oxostearoyl-[acp] + Acyl-carrier protein + CO2 (R07762, EC 2.3.1.179). Catalysed by 3-oxoacyl-[acyl-carrier-protein] synthase II: Cbs_1072, Cbs_3989.
* 3-Oxostearoyl-[acp] <=> (3R)-3-Hydroxyoctadecanoyl-[acyl-carrier protein]. 3-Oxostearoyl-[acp] + NADPH + H+ <=> (3R)-3-Hydroxyoctadecanoyl-[acyl-carrier protein] + NADP+ (R07763, EC 1.1.1.100). Catalysed by 3-oxoacyl-[acyl-carrier protein] reductase: fabG1, fabG2, Cbs_3904.
* (3R)-3-Hydroxyoctadecanoyl-[acyl-carrier protein] <=> (2E)-Octadecenoyl-[acp]. (3R)-3-Hydroxyoctadecanoyl-[acyl-carrier protein] <=> (2E)-Octadecenoyl-[acp] + H2O (R07764, EC 2.3.1.-, 4.2.1.-). Catalysed by 3-hydroxyacyl-[acyl-carrier-protein] dehydratase: fabZ.
* (2E)-Octadecenoyl-[acp] <=> Octadecanoyl-[acyl-carrier protein]. (2E)-Octadecenoyl-[acp] + NADH + H+ <=> Octadecanoyl-[acyl-carrier protein] + NAD+ (R07765, EC 1.3.1.9). Catalysed by enoyl-[acyl-carrier protein] reductase II: Cbs_1069.
* Long-chain fatty acid => Long-chain acyl-CoA. ATP + Long-chain fatty acid + CoA <=> AMP + Diphosphate + Long-chain acyl-CoA (R00390, EC 6.2.1.3). Catalysed by long-chain-fatty-acid---CoA ligase: Cbs_2096.

Other genes on the map:
* Cbs_0682: hypothetical protein [K02078]
* acpP (Cbs_1169): acyl carrier protein [K02078]
* Cbs_2095: putative acyl carrier protein [K02078]

Modules complete in this genome:
* beta-Oxidation, acyl-CoA synthesis (M00086)
* Fatty acid biosynthesis, initiation (M00082)
* Fatty acid biosynthesis, elongation (M00083)
